A KEGG organism pathway
Organism: Xylanimonas protaetiae (Prokaryotes > Bacteria > Actinomycetota > Xylanimonas)
Genes are placed on KEGG's reference pathway by orthology. The organism may not use every step.

Reaction sequence 1:
1) Nitrate => Nitrite. Nitrite + Acceptor + H2O <=> Nitrate + Reduced acceptor (R00798, EC 1.7.99.-). Catalysed by assimilatory nitrate reductase electron transfer subunit: ET471_13935; assimilatory nitrate reductase catalytic subunit: ET471_13930.
2) Nitrite => Ammonia. Ammonia + 3 NAD+ + 2 H2O <=> Nitrite + 3 NADH + 3 H+ (R00787, EC 1.7.1.15). Catalysed by nitrite reductase (NADH) large subunit: ET471_13960; nitrite reductase (NADH) small subunit: nirD (ET471_13965).

This pathway is Nitrogen cycle - Xylanimonas protaetiae.
KEGG pathway xya01310
Class: Pathway map

This map is essentially the same as map00910 Nitrogen metabolism, but an emphasis here is how chemical compounds are transformed as a biogeochemical cycle and how different microorganisms are involved in specific transformation processes represented by KEGG module M numbers. They include: nitrogen fixation of converting atmospheric nitrogen to ammonia by diazotrophs, such as Rhizobium and Klebsiella, nitrification or oxidation of ammonia to nitrite and nitrate by denitrifying bacteria, such as Nitrosospira, denitrification or reduction of nitrate ultimately to molecular nitrogen by denitrifying bacteria, such as Pseudomonas, dissimilatory nitrate reduction from nitrate to ammonia by many bacteria including Enterobacteria, and annamox or anaerobic ammonium oxidation for conversion of nitrite and ammonium ion directly to molecular nitrogen by certain Planctomycetota. In the nitrogen cycle, eukaryotes are involved only in the energy-consuming assimilatory nitrate reduction. More details of organism groups responsible for each transformation step can be viewed from Taxonomy mapping.
